Starch and sucrose metabolism in Helicobacter pylori J99
Subsystem of 85963.7 (emmamglass/PATHGENN), a genome-scale metabolic model of Helicobacter pylori J99. It holds 4 reactions and 3 genes.
The model file names no subsystems; reactions are grouped by the subsystem or pathway that their identifiers have in BiGG, VMH, KEGG or MetaCyc, so a group may be only a fragment of its pathway.
Identifiers like elp:P12B_c3817 are KEGG genes, often of other species, which seem to stand in for this genome's matching genes.

1. Maltose-6'-phosphate 6-phosphoglucohydrolase (rxn15075_c), EC 3.2.1.122
   maltose-6-phosphate + H2O <-> ALPHA-D-GLUCOSE + 6-O-phosphonato-alpha-D-glucopyranose  (cytosol)
   Genes: elp:P12B_c3817

2. Alpha,Alpha-Trehalose-6-Phosphate Phosphoglucohydrolase (rxn15073_c), EC 3.2.1.122
   Trehalose 6-phosphate + H2O <-> ALPHA-D-GLUCOSE + 6-O-phosphonato-alpha-D-glucopyranose  (cytosol)
   Genes: elp:P12B_c3817

3. UDP glucuronic epimerase (rxn38824_c), EC 5.1.3.6
   UDPglucuronate <-> UDPgalacturonate  (cytosol)
   Genes: deo:CAY53_10930

4. beta-D-Glucose 1-phosphate 1,6-phosphomutase (rxn01967_c), EC 5.4.2.6
   beta-D-Glucose 1-phosphate <-> beta-D-Glucose 6-phosphate  (cytosol)
   Genes: dds:Ddes_2045

Genes: elp:P12B_c3817, deo:CAY53_10930, dds:Ddes_2045